Vitamin B6 metabolism in Escherichia coli KTE104
Subsystem of AGORA2 Escherichia coli KTE104, a genome-scale metabolic model of Escherichia coli KTE104, version 2.01. It holds 14 reactions and 23 genes.

1. Erythrose 4-phosphate dehydrogenase, EC 1.2.1.72
   D-Erythrose 4-phosphate + H2O + NAD+ ⇌ 4-Phospho-D-erythronate + 2 H+ + NADH  (cytosol)
   Genes: 1169372.3.1462.peg
   MetaNetX MNXR1822

2. Erythronate 4-phosphate (4per) dehydrogenase, EC 1.1.1.290
   4-Phospho-D-erythronate + NAD+ ⇌ H+ + NADH + 2-Oxo-3-hydroxy-4-phosphobutanoate  (cytosol)
   Genes: 1169372.3.2459_3.peg or 1169372.3.2965_4.peg or 1169372.3.3049_4.peg or 1169372.3.3684_4.peg
   MetaNetX MNXR4160

3. O-Phospho-4-hydroxy-L-threonine:2-oxoglutarate aminotransferase, EC 2.6.1.52
   L-glutamate + 2-Oxo-3-hydroxy-4-phosphobutanoate ⇌ 2-Oxoglutarate + O-Phospho-4-hydroxy-L-threonine  (cytosol)
   Genes: 1169372.3.966.peg
   MetaNetX MNXR32039

4. 4-Hydroxy-L-threonine synthase, EC 4.2.3.1
   H2O + O-Phospho-4-hydroxy-L-threonine → 4-Hydroxy-L-threonine + phosphate  (cytosol)
   Genes: WP_000781063.1 or WI5_RS01280
   MetaNetX MNXR239

5. NAD-dependent threonine 4-phosphate dehydrogenase, EC 1.1.1.262
   NAD+ + O-Phospho-4-hydroxy-L-threonine ⇌ 2-Amino-3-oxo-4-phosphonooxybutyrate + H+ + NADH  (cytosol)
   Genes: 1169372.3.53_6.peg
   MetaNetX MNXR85368

6. 4-hydroxythreonine-4-phosphate dehydrogenase, EC 1.1.1.262
   2-Amino-3-oxo-4-phosphonooxybutyrate + H+ → 3-Amino-2-oxopropyl phosphate + CO2  (cytosol)
   Genes: WI5_RS17520 or WP_000241229.1 or WI5_RS22090 or WP_001059575.1
   MetaNetX MNXR85587

7. pyridoxine 5-phosphate synthase, EC 2.6.99.2
   3-Amino-2-oxopropyl phosphate + 1-deoxy-D-xylulose 5-phosphate → 2 H2O + H+ + Pyridoxine 5-phosphate + phosphate  (cytosol)
   Genes: 1169372.3.2721.peg
   MetaNetX MNXR8716

8. Pyridoxine 5-Phosphate Oxidase, EC 1.4.3.5
   O2 + Pyridoxine 5-phosphate → Hydrogen peroxide + Pyridoxal 5-phosphate  (cytosol)
   Genes: 1169372.3.1645.peg
   MetaNetX MNXR4138

9. pyridoxine 5-phosphate oxidase (anaerboic, EC 1.4.3.5
   NAD+ + Pyridoxine 5-phosphate → H+ + NADH + Pyridoxal 5-phosphate  (cytosol)

10. 4-(phosphonooxy)threonine:NAD oxidoreductase
   NAD+ + O-Phospho-4-hydroxy-L-threonine ⇌ 3-Amino-2-oxopropyl phosphate + CO2 + NADH  (cytosol)
   Genes: WI5_RS22090 or WI5_RS17520 or WP_000241229.1 or WP_001059575.1

11. Pyridoxamine Kinase, EC 2.7.1.35
   ATP + Pyridoxamine → ADP + H+ + Pyridoxamine 5-phosphate  (cytosol)
   Genes: (WI5_RS16750 or WI5_RS12085 or WP_001296097.1) or (WI5_RS01285 or WP_000241659.1)
   Rhea 25107; KEGG R02493; MetaNetX MNXR103357

12. Pyridoxamine 5-Phosphate Oxidase, EC 1.4.3.5
   H2O + O2 + Pyridoxamine 5-phosphate → Hydrogen peroxide + Ammonium + Pyridoxal 5-phosphate  (cytosol)
   Genes: WI5_RS16740
   MetaNetX MNXR84084

13. Pyridoxal Kinase, EC 2.7.1.35
   ATP + Pyridoxal → ADP + H+ + Pyridoxal 5-phosphate  (cytosol)
   Genes: 1169372.3.1643_11.peg or 1169372.3.2589_11.peg
   Rhea 10227; KEGG R00174; MetaNetX MNXR103361

14. Pyridoxine Kinase, EC 2.7.1.35
   ATP + Pyridoxine → ADP + H+ + Pyridoxine 5-phosphate  (cytosol)
   Genes: (WP_001296097.1 or WI5_RS16750 or WI5_RS12085) or (WI5_RS01285 or WP_000241659.1)
   Rhea 25111; KEGG R01909; MetaNetX MNXR103362